Porphyrin and chlorophyll metabolism in Campylobacter coli
Subsystem of 195.3313 (emmamglass/Bacterial_Pathogens_GENRE_Database), a genome-scale metabolic model of Campylobacter coli. It holds 21 reactions and 21 genes.
The model file names no subsystems; reactions are grouped by the subsystem or pathway that their identifiers have in BiGG, VMH, KEGG or MetaCyc, so a group may be only a fragment of its pathway.
Gene identifiers with a prefix, such as ccoo:ATE51_01098, appear to be sequence matches in KEGG and can belong to other species.

1. RXN-10642 (rxn35415_c), EC 4.1.1.37
   UroporphyrinogenI + 4 H+ => CoproporphyrinogenI + 4 CO2  (cytosol)
   Genes: ccoo:ATE51_01098

2. Anaerobic Cobalt Chelatase (rxn37661_c), EC 4.99.1.3
   Co2+ + Sirohydrochlorin <=> Cobalt-precorrin 2 + 2 H+  (cytosol)
   Genes: kal:KALB_1452

3. S-Adenosyl-L-Methionine:Cobalt-Precorrin-5B (C1)-Methyltransferase (rxn07587_c), EC 2.1.1.195
   Cobalt-precorrin 5B + S-Adenosyl-L-methionine <=> Cobalt-precorrin 6 + S-Adenosyl-homocysteine + H+  (cytosol)
   Genes: fpr:FP2_02770 or pth:PTH_0951

4. ATP:cobinamide Cobeta-adenosyltransferase (rxn05029_c), EC 2.5.1.17
   Cobinamide + ATP <=> Triphosphate + Adenosyl cobinamide  (cytosol)
   Genes: tto:Thethe_02117

5. ATP:cob(I)yrinic acid-a,c-diamide Cobeta-adenosyltransferase (rxn03535_c), EC 2.5.1.17
   Cob(I)yrinate diamide + ATP <=> Adenosyl cobyrinate diamide + Triphosphate  (cytosol)
   Genes: tto:Thethe_02117

6. Atp:Cob(I)Alamin Co-Beta-Adenosyltransferase (rxn08194_c), EC 2.5.1.17
   Cbl + ATP <=> Calomide + Triphosphate  (cytosol)
   Genes: tto:Thethe_02117

7. Ferroxidase, Iron Ii:Oxygen Oxidoreductase (rxn31826_c), EC 1.16.3.1
   4 Fe2+ + O2 + 4 H+ <=> 4 fe3 + 2 H2O  (cytosol)
   Genes: saci:Sinac_7157 or msd:MYSTI_00116

8. rxn11665 (rxn11665_c)
   Mg-Protoporphyrin IX 13-monomethyl ester + H2O + A <=> 13(1)-Hydroxy-Mg-protoporphyrin IX 13-monomethyl ester + AH2  (cytosol)
   Genes: azq:G3580_06515 or dti:Desti_0268

9. rxn11666 (rxn11666_c)
   13(1)-Hydroxy-Mg-protoporphyrin IX 13-monomethyl ester + A <=> 13(1)-Oxo-Mg-protoporphyrin IX 13-monomethyl ester + AH2  (cytosol)
   Genes: azq:G3580_06515 or dti:Desti_0268

10. rxn11667 (rxn11667_c)
   13(1)-Oxo-Mg-protoporphyrin IX 13-monomethyl ester + A <=> Divinylprotochlorophyllide + AH2  (cytosol)
   Genes: azq:G3580_06515 or dti:Desti_0268

11. Uroporphyrinogen Iii Decarboxylase (rxn27432_c), EC 4.1.1.37
   UroporphyrinogenIII + 4 H+ => 4 CO2 + CoproporphyrinogenIII  (cytosol)
   Genes: ccoo:ATE51_01098

12. Coproporphyrinogen-Iii:S-Adenosyl-L-Methionine Oxidoreductase(Decarboxylating) (rxn32318_c), EC 1.3.98.3, 1.3.99.22
   2 S-Adenosyl-L-methionine + CoproporphyrinogenIII <=> 2 L-Methionine + ProtoporphyrinogenIX + 2 5'-Deoxyadenosine + 2 CO2  (cytosol)
   Genes: ccoh:SAMEA4530647_0698 or ccf:YSQ_02505 or ccoi:YSU_04115

13. Protoporphyrinogen-IX:oxygen oxidoreductase (rxn02304_c), EC 1.3.3.4
   3 O2 + 2 ProtoporphyrinogenIX <=> 6 H2O + 2 Protoporphyrin  (cytosol)

14. Magnesium-protoporphyrin IX chelatase (rxn38539_c), EC 6.6.1.1
   Mg + Protoporphyrin + H2O + ATP <=> Mg-protoporphyrin IX + ADP + Phosphate + 3 H+  (cytosol)
   Genes: abri:DFR85_08545

15. FCLT (rxn30378_c), EC 4.99.1.1
   Protoporphyrin + Fe2+ <=> Heme + 2 H+  (cytosol)
   Genes: ccc:G157_06140

16. Hydroxymethylbilane hydro-lyase(cyclizing) (rxn31104_c), EC 4.2.1.75
   Hydroxymethylbilane <=> H2O + UroporphyrinogenIII  (cytosol)
   Genes: ccq:N149_1021

17. Glutamate--Trna Ligase (rxn32256_c), EC 6.1.1.17, 6.1.1.24
   tRNA-Glu + ATP + L-Glutamate <=> L-Glutamyl-tRNA-Glu + PPi + AMP + H+  (cytosol)
   Genes: ccc:G157_02380 or ccoi:YSU_04825

18. L-Glutamate-Semialdehyde: Nadp+ Oxidoreductase(L-Glutamyl-Trna(Glu)-Forming) (rxn32128_c), EC 1.2.1.70
   NADPH + H+ + L-Glutamyl-tRNA-Glu <=> L-Glutamate1-semialdehyde + NADP + tRNA-Glu  (cytosol)
   Genes: ccq:N149_0531

19. (S)-4-Amino-5-oxopentanoate 4,5-aminomutase (rxn38136_c), EC 5.4.3.8
   L-Glutamate1-semialdehyde <=> 5-Aminolevulinate  (cytosol)
   Genes: ccf:YSQ_05145

20. 5-Aminolevulinate hydro-lyase(adding 5-aminolevulinate and (rxn28081_c), EC 4.2.1.24
   2 5-Aminolevulinate => 2 H2O + H+ + Porphobilinogen  (cytosol)
   Genes: ccoi:YSU_04100

21. (4-[2-carboxyethyl]-3-[carboxymethyl]pyrrol-2-yl)methyltransferase (hydrolysing) (rxn30743_c), EC 2.5.1.61, 4.3.1.8
   4 Porphobilinogen + H2O => 4 NH3 + Hydroxymethylbilane  (cytosol)
   Genes: ccq:N149_0534